Reactions with no subsystem in Komagataella phaffii GS115 (part 74 of 116)
Subsystem of pcSecPichia_NG (edkerk/pcSecYeastSpecies), a genome-scale metabolic model of Komagataella phaffii GS115. It holds 18053 reactions and 849 genes.

15100. PAS_chr4_0786 Misfolding
   PAS_chr4_0786_folding => PAS_chr4_0786_misfolding  (cytoplasm)

15101. PAS_chr4_0786 Misfolding
   PAS_chr4_0786_misfolding => PAS_chr4_0786_subunit  (cytoplasm)

15102. r_PAS_chr4_0786_subunit_degradation
   200 H2O + 200 ATP + PAS_chr4_0786_subunit => 200 H+ + 200 Phosphate + 3 L-Glutamine + 6 L-Glutamate + 200 ADP + 2 L-Methionine + 9 L-Serine + 13 L-Alanine + 11 L-Aspartate + 25 Glycine + 8 L-Asparagine + 5 L-Arginine + 5 L-Phenylalanine + 8 L-Lysine + L-Tyrosine + 15 L-Threonine + 2 L-Cysteine + 7 L-Leucine + 7 L-Histidine + 14 L-Valine + 6 L-Proline + 8 L-Isoleucine  (cytoplasm)

15103. PAS_chr4_0790 folding into c
   PAS_chr4_0790_peptide => PAS_chr4_0790_folding  (cytoplasm)

15104. PAS_chr4_0790 Misfolding
   PAS_chr4_0790_folding => PAS_chr4_0790_misfolding  (cytoplasm)

15105. PAS_chr4_0790 Misfolding
   PAS_chr4_0790_misfolding => PAS_chr4_0790_subunit  (cytoplasm)

15106. r_PAS_chr4_0790_subunit_degradation
   1409 H2O + 1409 ATP + PAS_chr4_0790_subunit => 1409 H+ + 1409 Phosphate + 35 L-Glutamine + 67 L-Glutamate + 1409 ADP + 17 L-Methionine + 72 L-Serine + 38 L-Alanine + 84 L-Aspartate + 67 Glycine + 61 L-Asparagine + 48 L-Arginine + 21 L-Tryptophan + 59 L-Phenylalanine + 85 L-Lysine + 49 L-Tyrosine + 61 L-Threonine + 12 L-Cysteine + 92 L-Leucine + 28 L-Histidine + 68 L-Valine + 51 L-Proline + 70 L-Isoleucine  (cytoplasm)

15107. PAS_chr4_0806 signal peptide recognition
   PAS_chr4_0806_peptide => PAS_chr4_0806_translocate_1  (cytoplasm)

15108. PAS_chr4_0806 signal peptide recognition
   PAS_chr4_0806_translocate_1 => PAS_chr4_0806_translocate_2  (cytoplasm)

15109. Biding of PAS_chr4_0806-SRPC-SRC to the translocator SEC61C SRCPC and SRC dissociation
   2 H2O + 2 GTP + PAS_chr4_0806_translocate_2 => H+ + 2 Phosphate + 2 GDP + PAS_chr4_0806_translocate_3  (cytoplasm)

15110. Biding of PAS_chr4_0806-SRPC-SRC to the translocator SEC61C alternative SRCPC and SRC dissociation
   2 H2O + 2 GTP + PAS_chr4_0806_translocate_2 => H+ + 2 Phosphate + 2 GDP + PAS_chr4_0806_translocate_3  (cytoplasm)

15111. PAS_chr4_0806_ERNG_NG_OSTC_complex ER N-glycosylation
   2 (Glc)3(GlcNAc)2(Man)9(PP-Dol)1 + PAS_chr4_0806 => 2 Dolichyl phosphate + PAS_chr4_0806_G3M9  (endoplasmic reticulum)

15112. PAS_chr4_0806_ERNG_FLI_NG_Cwh41p_complex ER Glycan trimming I
   2 H2O + PAS_chr4_0806_G3M9 => 2 D-Glucose + PAS_chr4_0806_G2M9  (endoplasmic reticulum)

15113. PAS_chr4_0806_ERNG_FLII_NG_Rot2p_complex ER Glycan trimming II
   2 H2O + PAS_chr4_0806_G2M9 => 2 D-Glucose + PAS_chr4_0806_G1M9  (endoplasmic reticulum)

15114. PAS_chr4_0806_ERNG_FLIII_NG_Rot2p_complex ER Glycan trimming III
   2 H2O + PAS_chr4_0806_G1M9 => 2 D-Glucose + PAS_chr4_0806_M9  (endoplasmic reticulum)

15115. PAS_chr4_0806_ERNG_FLIV_NG_Mns1p_complex ER demanosylation I
   2 H2O + PAS_chr4_0806_M9 => 2 D-Mannose + PAS_chr4_0806_M8  (endoplasmic reticulum)

15116. PAS_chr4_0806_M8_s_COPII_normal_ERGL1A_sec_Sec12p_Sar1p_Sec23p_Sec24p_Erv29p_Bet1p_Bos1p_complex Pre budding complex forming for soluble proteins
   H2O + GTP + PAS_chr4_0806_M8 => Phosphate + H+ + GDP + PAS_chr4_0806_M8_COP_coated  (endoplasmic reticulum)

15117. PAS_chr4_0806_M8_s_COPII_normal_ERGL1A_sec_Sec12p_Sar1p_Shl23p_Lst1p_Erv29p_Bet1p_Bos1p_complex Pre budding complex forming for soluble proteins
   H2O + GTP + PAS_chr4_0806_M8 => Phosphate + H+ + GDP + PAS_chr4_0806_M8_COP_coated  (endoplasmic reticulum)

15118. PAS chr4 0806 M9 ERAD misfold sec Kar2p complex
   17 ATP + 17 H2O + PAS_chr4_0806_M9 => 17 ADP + 17 Phosphate + 17 H+ + PAS_chr4_0806_M9_misf  (endoplasmic reticulum)

15119. PAS chr4 0806 M9 ERAD2B
   PAS_chr4_0806_M9_misf => PAS_chr4_0806_M9_misf_G1  (endoplasmic reticulum)

15120. PAS_chr4_0806_M9_ER demanosylation_s_ERAD3A_sec_Mns1p_complex
   2 H2O + PAS_chr4_0806_M9_misf_G1 => 2 D-Mannose + PAS_chr4_0806_M9_misf_G2  (endoplasmic reticulum)

15121. PAS_chr4_0806_M9_ERNG_FL_NG_Htm1p_Pdi1P complex ER demanosylation
   2 H2O + PAS_chr4_0806_M9_misf_G2 => 2 D-Mannose + PAS_chr4_0806_M9_misf_G3  (endoplasmic reticulum)

15122. PAS chr4 0806 M9 GPImisfoldII
   PAS_chr4_0806_M9_misf_G3 => PAS_chr4_0806_M9_misf_G4  (endoplasmic reticulum)

15123. PAS_chr4_0806_M9_Survaliancecplx formation of misfoled protein_Yos9p_Hrd3p_Hrd1p_Usa1p_Der1p
   PAS_chr4_0806_M9_misf_G4 => PAS_chr4_0806_M9_misf_G5  (endoplasmic reticulum)

15124. PAS chr4 0806 M9 cycle accumulation
   PAS_chr4_0806_M9_misf => PAS_chr4_0806_M9_misf2  (endoplasmic reticulum)

15125. PAS chr4 0806 M9 cycle accumulation sec acc kar2p complex
   170 ATP + 170 H2O + PAS_chr4_0806_M9_misf2 => 170 ADP + 170 Phosphate + 170 H+ + PAS_chr4_0806_M9_misfolding_acc  (endoplasmic reticulum)

15126. PAS_chr4_0815 folding into c
   PAS_chr4_0815_peptide => PAS_chr4_0815_folding  (cytoplasm)

15127. PAS_chr4_0815 Misfolding
   PAS_chr4_0815_folding => PAS_chr4_0815_misfolding  (cytoplasm)

15128. PAS_chr4_0815 Misfolding
   PAS_chr4_0815_misfolding => PAS_chr4_0815_subunit  (cytoplasm)

15129. r_PAS_chr4_0815_subunit_degradation
   444 H2O + 444 ATP + PAS_chr4_0815_subunit => 444 H+ + 444 Phosphate + 7 L-Glutamine + 19 L-Glutamate + 444 ADP + 5 L-Methionine + 23 L-Serine + 36 L-Alanine + 22 L-Aspartate + 27 Glycine + 18 L-Asparagine + 6 L-Arginine + L-Tryptophan + 15 L-Phenylalanine + 28 L-Lysine + 8 L-Tyrosine + 19 L-Threonine + 2 L-Cysteine + 33 L-Leucine + 4 L-Histidine + 32 L-Valine + 15 L-Proline + 23 L-Isoleucine  (cytoplasm)

15130. PAS_chr4_0816 folding into c
   PAS_chr4_0816_peptide => PAS_chr4_0816_folding  (cytoplasm)

15131. PAS_chr4_0816 Misfolding
   PAS_chr4_0816_folding => PAS_chr4_0816_misfolding  (cytoplasm)

15132. PAS_chr4_0816 Misfolding
   PAS_chr4_0816_misfolding => PAS_chr4_0816_subunit  (cytoplasm)

15133. r_PAS_chr4_0816_subunit_degradation
   1015 H2O + 1015 ATP + PAS_chr4_0816_subunit => 1015 H+ + 1015 Phosphate + 26 L-Glutamine + 60 L-Glutamate + 1015 ADP + 16 L-Methionine + 44 L-Serine + 47 L-Alanine + 48 L-Aspartate + 60 Glycine + 36 L-Asparagine + 54 L-Arginine + 13 L-Tryptophan + 31 L-Phenylalanine + 37 L-Lysine + 42 L-Tyrosine + 48 L-Threonine + 10 L-Cysteine + 67 L-Leucine + 22 L-Histidine + 49 L-Valine + 34 L-Proline + 38 L-Isoleucine  (cytoplasm)

15134. PAS_chr4_0818 folding into c
   PAS_chr4_0818_peptide => PAS_chr4_0818_folding  (cytoplasm)

15135. PAS_chr4_0818 Misfolding
   PAS_chr4_0818_folding => PAS_chr4_0818_misfolding  (cytoplasm)

15136. PAS_chr4_0818 Misfolding
   PAS_chr4_0818_misfolding => PAS_chr4_0818_subunit  (cytoplasm)

15137. r_PAS_chr4_0818_subunit_degradation
   364 H2O + 364 ATP + PAS_chr4_0818_subunit => 364 H+ + 364 Phosphate + 10 L-Glutamine + 23 L-Glutamate + 364 ADP + 10 L-Methionine + 16 L-Serine + 10 L-Alanine + 13 L-Aspartate + 18 Glycine + 14 L-Asparagine + 17 L-Arginine + 5 L-Tryptophan + 12 L-Phenylalanine + 21 L-Lysine + 9 L-Tyrosine + 19 L-Threonine + 9 L-Cysteine + 26 L-Leucine + 5 L-Histidine + 14 L-Valine + 9 L-Proline + 21 L-Isoleucine  (cytoplasm)

15138. PAS_chr4_0826 folding into c
   PAS_chr4_0826_peptide => PAS_chr4_0826_folding  (cytoplasm)

15139. PAS_chr4_0826 Misfolding
   PAS_chr4_0826_folding => PAS_chr4_0826_misfolding  (cytoplasm)

15140. PAS_chr4_0826 Misfolding
   PAS_chr4_0826_misfolding => PAS_chr4_0826_subunit  (cytoplasm)

15141. r_PAS_chr4_0826_subunit_degradation
   435 H2O + 435 ATP + PAS_chr4_0826_subunit => 435 H+ + 435 Phosphate + 10 L-Glutamine + 22 L-Glutamate + 435 ADP + 5 L-Methionine + 24 L-Serine + 19 L-Alanine + 24 L-Aspartate + 14 Glycine + 24 L-Asparagine + 21 L-Arginine + 2 L-Tryptophan + 15 L-Phenylalanine + 21 L-Lysine + 8 L-Tyrosine + 16 L-Threonine + 7 L-Cysteine + 22 L-Leucine + 7 L-Histidine + 30 L-Valine + 19 L-Proline + 26 L-Isoleucine  (cytoplasm)

15142. PAS_chr4_0830 signal peptide recognition
   PAS_chr4_0830_peptide => PAS_chr4_0830_translocate_1  (cytoplasm)

15143. PAS_chr4_0830 signal peptide recognition
   PAS_chr4_0830_translocate_1 => PAS_chr4_0830_translocate_2  (cytoplasm)

15144. Biding of PAS_chr4_0830-SRPC-SRC to the translocator SEC61C SRCPC and SRC dissociation
   2 H2O + 2 GTP + PAS_chr4_0830_translocate_2 => H+ + 2 Phosphate + 2 GDP + PAS_chr4_0830_translocate_3  (cytoplasm)

15145. Biding of PAS_chr4_0830-SRPC-SRC to the translocator SEC61C alternative SRCPC and SRC dissociation
   2 H2O + 2 GTP + PAS_chr4_0830_translocate_2 => H+ + 2 Phosphate + 2 GDP + PAS_chr4_0830_translocate_3  (cytoplasm)

15146. PAS_chr4_0830_OG_EROG_Pmt2p_Pmt5p_Pmt1p_Pmt6p_Pmt4p_complex ER O-glycosylation
   Dolichyl phosphate D-mannose + PAS_chr4_0830 => Dolichyl phosphate + PAS_chr4_0830_OG_M1  (endoplasmic reticulum)

15147. PAS_chr4_0830_OG_M1_ERNG_NG_OSTC_complex ER N-glycosylation
   (Glc)3(GlcNAc)2(Man)9(PP-Dol)1 + PAS_chr4_0830_OG_M1 => Dolichyl phosphate + PAS_chr4_0830_OG_M1_G3M9  (endoplasmic reticulum)

15148. PAS_chr4_0830_OG_M1_ERNG_FLI_NG_Cwh41p_complex ER Glycan trimming I
   H2O + PAS_chr4_0830_OG_M1_G3M9 => D-Glucose + PAS_chr4_0830_OG_M1_G2M9  (endoplasmic reticulum)

15149. PAS_chr4_0830_OG_M1_ERNG_FLII_NG_Rot2p_complex ER Glycan trimming II
   H2O + PAS_chr4_0830_OG_M1_G2M9 => D-Glucose + PAS_chr4_0830_OG_M1_G1M9  (endoplasmic reticulum)

15150. PAS_chr4_0830_OG_M1_ERNG_FLIII_NG_Rot2p_complex ER Glycan trimming III
   H2O + PAS_chr4_0830_OG_M1_G1M9 => D-Glucose + PAS_chr4_0830_OG_M1_M9  (endoplasmic reticulum)

15151. PAS_chr4_0830_OG_M1_ERNG_FLIV_NG_Mns1p_complex ER demanosylation I
   H2O + PAS_chr4_0830_OG_M1_M9 => D-Mannose + PAS_chr4_0830_OG_M1_M8  (endoplasmic reticulum)

15152. PAS_chr4_0830_OG_M1_M8_COPII_TransM_ERGL1B_sec_Sec12p_Sar1p_Sec23p_Sec24p_Bet1p_Bos1p_complex Pre budding complex forming for soluble proteins
   H2O + GTP + PAS_chr4_0830_OG_M1_M8 => Phosphate + H+ + GDP + PAS_chr4_0830_OG_M1_M8_COP_coated  (endoplasmic reticulum)

15153. PAS_chr4_0830_OG_M1_M8_COPII_TransM_ERGL1B_sec_Sec12p_Sar1p_Shl23p_Lst1p_Bet1p_Bos1p_complex Pre budding complex forming for soluble proteins
   H2O + GTP + PAS_chr4_0830_OG_M1_M8 => Phosphate + H+ + GDP + PAS_chr4_0830_OG_M1_M8_COP_coated  (endoplasmic reticulum)

15154. PAS chr4 0830 OG M1 M9 ERAD misfold sec Kar2p complex
   12 ATP + 12 H2O + PAS_chr4_0830_OG_M1_M9 => 12 ADP + 12 Phosphate + 12 H+ + PAS_chr4_0830_OG_M1_M9_misf  (endoplasmic reticulum)

15155. PAS chr4 0830 OG M1 M9 ERAD2B
   PAS_chr4_0830_OG_M1_M9_misf => PAS_chr4_0830_OG_M1_M9_misf_G1  (endoplasmic reticulum)

15156. PAS_chr4_0830_OG_M1_M9_ER demanosylation_s_ERAD3A_sec_Mns1p_complex
   H2O + PAS_chr4_0830_OG_M1_M9_misf_G1 => D-Mannose + PAS_chr4_0830_OG_M1_M9_misf_G2  (endoplasmic reticulum)

15157. PAS_chr4_0830_OG_M1_M9_ERNG_FL_NG_Htm1p_Pdi1P complex ER demanosylation
   H2O + PAS_chr4_0830_OG_M1_M9_misf_G2 => D-Mannose + PAS_chr4_0830_OG_M1_M9_misf_G3  (endoplasmic reticulum)

15158. PAS chr4 0830 OG M1 M9 GPImisfoldII
   PAS_chr4_0830_OG_M1_M9_misf_G3 => PAS_chr4_0830_OG_M1_M9_misf_G4  (endoplasmic reticulum)

15159. PAS_chr4_0830_OG_M1_M9_Survaliancecplx formation of misfoled protein_Yos9p_Hrd3p_Hrd1p_Usa1p_Der1p
   PAS_chr4_0830_OG_M1_M9_misf_G4 => PAS_chr4_0830_OG_M1_M9_misf_G5  (endoplasmic reticulum)

15160. PAS chr4 0830 OG M1 M9 cycle accumulation
   PAS_chr4_0830_OG_M1_M9_misf => PAS_chr4_0830_OG_M1_M9_misf2  (endoplasmic reticulum)

15161. PAS chr4 0830 OG M1 M9 cycle accumulation sec acc kar2p complex
   120 ATP + 120 H2O + PAS_chr4_0830_OG_M1_M9_misf2 => 120 ADP + 120 Phosphate + 120 H+ + PAS_chr4_0830_OG_M1_M9_misfolding_acc  (endoplasmic reticulum)

15162. PAS_chr4_0836_Post_translation_PSTA_sec_RAC_complex
   PAS_chr4_0836_peptide => PAS_chr4_0836_translocate_1  (cytoplasm)

15163. PAS_chr4_0836_Post_translation_PSTA_sec_Ssa1_Ydj1_Snl1_complex
   H2O + ATP + PAS_chr4_0836_translocate_1 => H+ + Phosphate + ADP + PAS_chr4_0836_translocate_2  (cytoplasm)

15164. PAS_chr4_0836_Post_translation_PSTA_sec_SEC61SEC63C_complex
   PAS_chr4_0836_translocate_2 => PAS_chr4_0836_translocate_3  (cytoplasm)

15165. PAS_chr4_0840 signal peptide recognition
   PAS_chr4_0840_peptide => PAS_chr4_0840_translocate_1  (cytoplasm)

15166. PAS_chr4_0840 signal peptide recognition
   PAS_chr4_0840_translocate_1 => PAS_chr4_0840_translocate_2  (cytoplasm)

15167. Biding of PAS_chr4_0840-SRPC-SRC to the translocator SEC61C SRCPC and SRC dissociation
   2 H2O + 2 GTP + PAS_chr4_0840_translocate_2 => H+ + 2 Phosphate + 2 GDP + PAS_chr4_0840_translocate_3  (cytoplasm)

15168. Biding of PAS_chr4_0840-SRPC-SRC to the translocator SEC61C alternative SRCPC and SRC dissociation
   2 H2O + 2 GTP + PAS_chr4_0840_translocate_2 => H+ + 2 Phosphate + 2 GDP + PAS_chr4_0840_translocate_3  (cytoplasm)

15169. PAS_chr4_0842 folding into c
   PAS_chr4_0842_peptide => PAS_chr4_0842_folding  (cytoplasm)

15170. PAS_chr4_0842 Misfolding
   PAS_chr4_0842_folding => PAS_chr4_0842_misfolding  (cytoplasm)

15171. PAS_chr4_0842 Misfolding
   PAS_chr4_0842_misfolding => PAS_chr4_0842_subunit  (cytoplasm)

15172. r_PAS_chr4_0842_subunit_degradation
   416 H2O + 416 ATP + PAS_chr4_0842_subunit => 416 H+ + 416 Phosphate + 15 L-Glutamine + 26 L-Glutamate + 416 ADP + 4 L-Methionine + 20 L-Serine + 16 L-Alanine + 21 L-Aspartate + 22 Glycine + 18 L-Asparagine + 8 L-Arginine + 5 L-Tryptophan + 17 L-Phenylalanine + 30 L-Lysine + 16 L-Tyrosine + 13 L-Threonine + 4 L-Cysteine + 30 L-Leucine + 10 L-Histidine + 17 L-Valine + 14 L-Proline + 15 L-Isoleucine  (cytoplasm)

15173. PAS_chr4_0847 folding into c
   PAS_chr4_0847_peptide => PAS_chr4_0847_folding  (cytoplasm)

15174. PAS_chr4_0847 Misfolding
   PAS_chr4_0847_folding => PAS_chr4_0847_misfolding  (cytoplasm)

15175. PAS_chr4_0847 Misfolding
   PAS_chr4_0847_misfolding => PAS_chr4_0847_subunit  (cytoplasm)

15176. r_PAS_chr4_0847_subunit_degradation
   531 H2O + 531 ATP + PAS_chr4_0847_subunit => 531 H+ + 531 Phosphate + 11 L-Glutamine + 44 L-Glutamate + 531 ADP + 5 L-Methionine + 25 L-Serine + 18 L-Alanine + 30 L-Aspartate + 17 Glycine + 22 L-Asparagine + 14 L-Arginine + 10 L-Tryptophan + 24 L-Phenylalanine + 19 L-Lysine + 17 L-Tyrosine + 15 L-Threonine + L-Cysteine + 48 L-Leucine + 12 L-Histidine + 32 L-Valine + 27 L-Proline + 19 L-Isoleucine  (cytoplasm)

15177. PAS_chr4_0865 folding into c
   PAS_chr4_0865_peptide => PAS_chr4_0865_folding  (cytoplasm)

15178. PAS_chr4_0865 Misfolding
   PAS_chr4_0865_folding => PAS_chr4_0865_misfolding  (cytoplasm)

15179. PAS_chr4_0865 Misfolding
   PAS_chr4_0865_misfolding => PAS_chr4_0865_subunit  (cytoplasm)

15180. r_PAS_chr4_0865_subunit_degradation
   617 H2O + 617 ATP + PAS_chr4_0865_subunit => 617 H+ + 617 Phosphate + 20 L-Glutamine + 33 L-Glutamate + 617 ADP + 8 L-Methionine + 50 L-Serine + 27 L-Alanine + 26 L-Aspartate + 31 Glycine + 22 L-Asparagine + 23 L-Arginine + 8 L-Tryptophan + 22 L-Phenylalanine + 21 L-Lysine + 16 L-Tyrosine + 21 L-Threonine + 10 L-Cysteine + 42 L-Leucine + 14 L-Histidine + 35 L-Valine + 23 L-Proline + 24 L-Isoleucine  (cytoplasm)

15181. PAS_chr4_0874_Post_translation_PSTA_sec_RAC_complex
   PAS_chr4_0874_peptide => PAS_chr4_0874_translocate_1  (cytoplasm)

15182. PAS_chr4_0874_Post_translation_PSTA_sec_Ssa1_Ydj1_Snl1_complex
   H2O + ATP + PAS_chr4_0874_translocate_1 => H+ + Phosphate + ADP + PAS_chr4_0874_translocate_2  (cytoplasm)

15183. PAS_chr4_0874_Post_translation_PSTA_sec_SEC61SEC63C_complex
   PAS_chr4_0874_translocate_2 => PAS_chr4_0874_translocate_3  (cytoplasm)

15184. PAS_chr4_0877_Post_translation_PSTA_sec_RAC_complex
   PAS_chr4_0877_peptide => PAS_chr4_0877_translocate_1  (cytoplasm)

15185. PAS_chr4_0877_Post_translation_PSTA_sec_Ssa1_Ydj1_Snl1_complex
   H2O + ATP + PAS_chr4_0877_translocate_1 => H+ + Phosphate + ADP + PAS_chr4_0877_translocate_2  (cytoplasm)

15186. PAS_chr4_0877_Post_translation_PSTA_sec_SEC61SEC63C_complex
   PAS_chr4_0877_translocate_2 => PAS_chr4_0877_translocate_3  (cytoplasm)

15187. PAS_chr4_0877_ERNG_NG_OSTC_complex ER N-glycosylation
   (Glc)3(GlcNAc)2(Man)9(PP-Dol)1 + PAS_chr4_0877 => Dolichyl phosphate + PAS_chr4_0877_G3M9  (endoplasmic reticulum)

15188. PAS_chr4_0877_ERNG_FLI_NG_Cwh41p_complex ER Glycan trimming I
   H2O + PAS_chr4_0877_G3M9 => D-Glucose + PAS_chr4_0877_G2M9  (endoplasmic reticulum)

15189. PAS_chr4_0877_ERNG_FLII_NG_Rot2p_complex ER Glycan trimming II
   H2O + PAS_chr4_0877_G2M9 => D-Glucose + PAS_chr4_0877_G1M9  (endoplasmic reticulum)

15190. PAS_chr4_0877_ERNG_FLIII_NG_Rot2p_complex ER Glycan trimming III
   H2O + PAS_chr4_0877_G1M9 => D-Glucose + PAS_chr4_0877_M9  (endoplasmic reticulum)

15191. PAS_chr4_0877_ERNG_FLIV_NG_Mns1p_complex ER demanosylation I
   H2O + PAS_chr4_0877_M9 => D-Mannose + PAS_chr4_0877_M8  (endoplasmic reticulum)

15192. PAS_chr4_0877_M8_s_COPII_normal_ERGL1A_sec_Sec12p_Sar1p_Sec23p_Sec24p_Erv29p_Bet1p_Bos1p_complex Pre budding complex forming for soluble proteins
   H2O + GTP + PAS_chr4_0877_M8 => Phosphate + H+ + GDP + PAS_chr4_0877_M8_COP_coated  (endoplasmic reticulum)

15193. PAS_chr4_0877_M8_s_COPII_normal_ERGL1A_sec_Sec12p_Sar1p_Shl23p_Lst1p_Erv29p_Bet1p_Bos1p_complex Pre budding complex forming for soluble proteins
   H2O + GTP + PAS_chr4_0877_M8 => Phosphate + H+ + GDP + PAS_chr4_0877_M8_COP_coated  (endoplasmic reticulum)

15194. PAS chr4 0877 M9 ERAD misfold sec Kar2p complex
   8 ATP + 8 H2O + PAS_chr4_0877_M9 => 8 ADP + 8 Phosphate + 8 H+ + PAS_chr4_0877_M9_misf  (endoplasmic reticulum)

15195. PAS chr4 0877 M9 ERAD2B
   PAS_chr4_0877_M9_misf => PAS_chr4_0877_M9_misf_G1  (endoplasmic reticulum)

15196. PAS_chr4_0877_M9_ER demanosylation_s_ERAD3A_sec_Mns1p_complex
   H2O + PAS_chr4_0877_M9_misf_G1 => D-Mannose + PAS_chr4_0877_M9_misf_G2  (endoplasmic reticulum)

15197. PAS_chr4_0877_M9_ERNG_FL_NG_Htm1p_Pdi1P complex ER demanosylation
   H2O + PAS_chr4_0877_M9_misf_G2 => D-Mannose + PAS_chr4_0877_M9_misf_G3  (endoplasmic reticulum)

15198. PAS chr4 0877 M9 GPImisfoldII
   PAS_chr4_0877_M9_misf_G3 => PAS_chr4_0877_M9_misf_G4  (endoplasmic reticulum)

15199. PAS_chr4_0877_M9_Survaliancecplx formation of misfoled protein_Yos9p_Hrd3p_Hrd1p_Usa1p_Der1p
   PAS_chr4_0877_M9_misf_G4 => PAS_chr4_0877_M9_misf_G5  (endoplasmic reticulum)

15200. PAS chr4 0877 M9 cycle accumulation
   PAS_chr4_0877_M9_misf => PAS_chr4_0877_M9_misf2  (endoplasmic reticulum)

15201. PAS chr4 0877 M9 cycle accumulation sec acc kar2p complex
   80 ATP + 80 H2O + PAS_chr4_0877_M9_misf2 => 80 ADP + 80 Phosphate + 80 H+ + PAS_chr4_0877_M9_misfolding_acc  (endoplasmic reticulum)

15202. PAS_chr4_0907 folding into c
   PAS_chr4_0907_peptide => PAS_chr4_0907_folding  (cytoplasm)

15203. PAS_chr4_0907 Misfolding
   PAS_chr4_0907_folding => PAS_chr4_0907_misfolding  (cytoplasm)

15204. PAS_chr4_0907 Misfolding
   PAS_chr4_0907_misfolding => PAS_chr4_0907_subunit  (cytoplasm)

15205. r_PAS_chr4_0907_subunit_degradation
   390 H2O + 390 ATP + PAS_chr4_0907_subunit => 390 H+ + 390 Phosphate + 11 L-Glutamine + 19 L-Glutamate + 390 ADP + 2 L-Methionine + 21 L-Serine + 17 L-Alanine + 22 L-Aspartate + 15 Glycine + 29 L-Asparagine + 15 L-Arginine + 9 L-Tryptophan + 16 L-Phenylalanine + 22 L-Lysine + 9 L-Tyrosine + 9 L-Threonine + 5 L-Cysteine + 21 L-Leucine + 8 L-Histidine + 18 L-Valine + 8 L-Proline + 25 L-Isoleucine  (cytoplasm)

15206. PAS_chr4_0912 folding into c
   PAS_chr4_0912_peptide => PAS_chr4_0912_folding  (cytoplasm)

15207. PAS_chr4_0912 Misfolding
   PAS_chr4_0912_folding => PAS_chr4_0912_misfolding  (cytoplasm)

15208. PAS_chr4_0912 Misfolding
   PAS_chr4_0912_misfolding => PAS_chr4_0912_subunit  (cytoplasm)

15209. r_PAS_chr4_0912_subunit_degradation
   751 H2O + 751 ATP + PAS_chr4_0912_subunit => 751 H+ + 751 Phosphate + 17 L-Glutamine + 33 L-Glutamate + 751 ADP + 12 L-Methionine + 71 L-Serine + 30 L-Alanine + 33 L-Aspartate + 29 Glycine + 35 L-Asparagine + 37 L-Arginine + 6 L-Tryptophan + 19 L-Phenylalanine + 31 L-Lysine + 15 L-Tyrosine + 32 L-Threonine + 5 L-Cysteine + 62 L-Leucine + 18 L-Histidine + 33 L-Valine + 36 L-Proline + 25 L-Isoleucine  (cytoplasm)

15210. PAS_chr4_0922 folding into c
   PAS_chr4_0922_peptide => PAS_chr4_0922_folding  (cytoplasm)

15211. PAS_chr4_0922 Misfolding
   PAS_chr4_0922_folding => PAS_chr4_0922_misfolding  (cytoplasm)

15212. PAS_chr4_0922 Misfolding
   PAS_chr4_0922_misfolding => PAS_chr4_0922_subunit  (cytoplasm)

15213. r_PAS_chr4_0922_subunit_degradation
   323 H2O + 323 ATP + PAS_chr4_0922_subunit => 323 H+ + 323 Phosphate + 10 L-Glutamine + 17 L-Glutamate + 323 ADP + 5 L-Methionine + 14 L-Serine + 9 L-Alanine + 18 L-Aspartate + 17 Glycine + 12 L-Asparagine + 14 L-Arginine + 3 L-Tryptophan + 12 L-Phenylalanine + 15 L-Lysine + 10 L-Tyrosine + 13 L-Threonine + 37 L-Leucine + 8 L-Histidine + 14 L-Valine + 9 L-Proline + 13 L-Isoleucine  (cytoplasm)

15214. PAS_chr4_0925 folding into c
   PAS_chr4_0925_peptide => PAS_chr4_0925_folding  (cytoplasm)

15215. PAS_chr4_0925 Misfolding
   PAS_chr4_0925_folding => PAS_chr4_0925_misfolding  (cytoplasm)

15216. PAS_chr4_0925 Misfolding
   PAS_chr4_0925_misfolding => PAS_chr4_0925_subunit  (cytoplasm)

15217. r_PAS_chr4_0925_subunit_degradation
   176 H2O + 176 ATP + PAS_chr4_0925_subunit => 176 H+ + 176 Phosphate + 4 L-Glutamine + 18 L-Glutamate + 176 ADP + 4 L-Methionine + 10 L-Serine + 9 L-Alanine + 12 L-Aspartate + 8 Glycine + 7 L-Asparagine + 3 L-Arginine + 2 L-Phenylalanine + 8 L-Lysine + 5 L-Tyrosine + 6 L-Threonine + 2 L-Cysteine + 9 L-Leucine + 3 L-Histidine + 9 L-Valine + 6 L-Proline + 12 L-Isoleucine  (cytoplasm)

15218. PAS_chr4_0940 folding into c
   PAS_chr4_0940_peptide => PAS_chr4_0940_folding  (cytoplasm)

15219. PAS_chr4_0940 Misfolding
   PAS_chr4_0940_folding => PAS_chr4_0940_misfolding  (cytoplasm)

15220. PAS_chr4_0940 Misfolding
   PAS_chr4_0940_misfolding => PAS_chr4_0940_subunit  (cytoplasm)

15221. r_PAS_chr4_0940_subunit_degradation
   374 H2O + 374 ATP + PAS_chr4_0940_subunit => 374 H+ + 374 Phosphate + 10 L-Glutamine + 27 L-Glutamate + 374 ADP + 7 L-Methionine + 20 L-Serine + 14 L-Alanine + 12 L-Aspartate + 21 Glycine + 10 L-Asparagine + 14 L-Arginine + 3 L-Tryptophan + 12 L-Phenylalanine + 21 L-Lysine + 8 L-Tyrosine + 16 L-Threonine + 4 L-Cysteine + 28 L-Leucine + 2 L-Histidine + 23 L-Valine + 17 L-Proline + 20 L-Isoleucine  (cytoplasm)

15222. PAS_chr4_0953_Post_translation_PSTA_sec_RAC_complex
   PAS_chr4_0953_peptide => PAS_chr4_0953_translocate_1  (cytoplasm)

15223. PAS_chr4_0953_Post_translation_PSTA_sec_Ssa1_Ydj1_Snl1_complex
   H2O + ATP + PAS_chr4_0953_translocate_1 => H+ + Phosphate + ADP + PAS_chr4_0953_translocate_2  (cytoplasm)

15224. PAS_chr4_0953_Post_translation_PSTA_sec_SEC61SEC63C_complex
   PAS_chr4_0953_translocate_2 => PAS_chr4_0953_translocate_3  (cytoplasm)

15225. PAS_chr4_0968 folding into c
   PAS_chr4_0968_peptide => PAS_chr4_0968_folding  (cytoplasm)

15226. PAS_chr4_0968 Misfolding
   PAS_chr4_0968_folding => PAS_chr4_0968_misfolding  (cytoplasm)

15227. PAS_chr4_0968 Misfolding
   PAS_chr4_0968_misfolding => PAS_chr4_0968_subunit  (cytoplasm)

15228. r_PAS_chr4_0968_subunit_degradation
   449 H2O + 449 ATP + PAS_chr4_0968_subunit => 449 H+ + 449 Phosphate + 13 L-Glutamine + 23 L-Glutamate + 449 ADP + 6 L-Methionine + 18 L-Serine + 13 L-Alanine + 16 L-Aspartate + 17 Glycine + 30 L-Asparagine + 19 L-Arginine + 2 L-Tryptophan + 13 L-Phenylalanine + 28 L-Lysine + 8 L-Tyrosine + 16 L-Threonine + 7 L-Cysteine + 46 L-Leucine + 11 L-Histidine + 27 L-Valine + 10 L-Proline + 24 L-Isoleucine  (cytoplasm)

15229. PAS_chr4_0974 folding into c
   PAS_chr4_0974_peptide => PAS_chr4_0974_folding  (cytoplasm)

15230. PAS_chr4_0974 Misfolding
   PAS_chr4_0974_folding => PAS_chr4_0974_misfolding  (cytoplasm)

15231. PAS_chr4_0974 Misfolding
   PAS_chr4_0974_misfolding => PAS_chr4_0974_subunit  (cytoplasm)

15232. r_PAS_chr4_0974_subunit_degradation
   500 H2O + 500 ATP + PAS_chr4_0974_subunit => 500 H+ + 500 Phosphate + 17 L-Glutamine + 15 L-Glutamate + 500 ADP + 5 L-Methionine + 30 L-Serine + 37 L-Alanine + 28 L-Aspartate + 25 Glycine + 16 L-Asparagine + 15 L-Arginine + 7 L-Tryptophan + 13 L-Phenylalanine + 28 L-Lysine + 12 L-Tyrosine + 15 L-Threonine + L-Cysteine + 41 L-Leucine + 11 L-Histidine + 28 L-Valine + 21 L-Proline + 21 L-Isoleucine  (cytoplasm)

15233. PAS_chr4_0988 folding into c
   PAS_chr4_0988_peptide => PAS_chr4_0988_folding  (cytoplasm)

15234. PAS_chr4_0988 Misfolding
   PAS_chr4_0988_folding => PAS_chr4_0988_misfolding  (cytoplasm)

15235. PAS_chr4_0988 Misfolding
   PAS_chr4_0988_misfolding => PAS_chr4_0988_subunit  (cytoplasm)

15236. r_PAS_chr4_0988_subunit_degradation
   379 H2O + 379 ATP + PAS_chr4_0988_subunit => 379 H+ + 379 Phosphate + 7 L-Glutamine + 14 L-Glutamate + 379 ADP + 5 L-Methionine + 29 L-Serine + 30 L-Alanine + 14 L-Aspartate + 21 Glycine + 23 L-Asparagine + 9 L-Arginine + 5 L-Tryptophan + 9 L-Phenylalanine + 15 L-Lysine + 13 L-Tyrosine + 14 L-Threonine + 6 L-Cysteine + 19 L-Leucine + 3 L-Histidine + 25 L-Valine + 11 L-Proline + 21 L-Isoleucine  (cytoplasm)

15237. PAS_chr4_0990 folding into c
   PAS_chr4_0990_peptide => PAS_chr4_0990_folding  (cytoplasm)

15238. PAS_chr4_0990 Misfolding
   PAS_chr4_0990_folding => PAS_chr4_0990_misfolding  (cytoplasm)

15239. PAS_chr4_0990 Misfolding
   PAS_chr4_0990_misfolding => PAS_chr4_0990_subunit  (cytoplasm)

15240. r_PAS_chr4_0990_subunit_degradation
   592 H2O + 592 ATP + PAS_chr4_0990_subunit => 592 H+ + 592 Phosphate + 15 L-Glutamine + 31 L-Glutamate + 592 ADP + 3 L-Methionine + 31 L-Serine + 24 L-Alanine + 31 L-Aspartate + 9 Glycine + 36 L-Asparagine + 8 L-Arginine + 8 L-Tryptophan + 15 L-Phenylalanine + 43 L-Lysine + 13 L-Tyrosine + 26 L-Threonine + L-Cysteine + 80 L-Leucine + 8 L-Histidine + 37 L-Valine + 12 L-Proline + 26 L-Isoleucine  (cytoplasm)

15241. PAS_chr4_0994_Post_translation_PSTA_sec_RAC_complex
   PAS_chr4_0994_peptide => PAS_chr4_0994_translocate_1  (cytoplasm)

15242. PAS_chr4_0994_Post_translation_PSTA_sec_Ssa1_Ydj1_Snl1_complex
   H2O + ATP + PAS_chr4_0994_translocate_1 => H+ + Phosphate + ADP + PAS_chr4_0994_translocate_2  (cytoplasm)

15243. PAS_chr4_0994_Post_translation_PSTA_sec_SEC61SEC63C_complex
   PAS_chr4_0994_translocate_2 => PAS_chr4_0994_translocate_3  (cytoplasm)

15244. PAS_chr4_0994_ERNG_NG_OSTC_complex ER N-glycosylation
   2 (Glc)3(GlcNAc)2(Man)9(PP-Dol)1 + PAS_chr4_0994 => 2 Dolichyl phosphate + PAS_chr4_0994_G3M9  (endoplasmic reticulum)

15245. PAS_chr4_0994_ERNG_FLI_NG_Cwh41p_complex ER Glycan trimming I
   2 H2O + PAS_chr4_0994_G3M9 => 2 D-Glucose + PAS_chr4_0994_G2M9  (endoplasmic reticulum)

15246. PAS_chr4_0994_ERNG_FLII_NG_Rot2p_complex ER Glycan trimming II
   2 H2O + PAS_chr4_0994_G2M9 => 2 D-Glucose + PAS_chr4_0994_G1M9  (endoplasmic reticulum)

15247. PAS_chr4_0994_ERNG_FLIII_NG_Rot2p_complex ER Glycan trimming III
   2 H2O + PAS_chr4_0994_G1M9 => 2 D-Glucose + PAS_chr4_0994_M9  (endoplasmic reticulum)

15248. PAS_chr4_0994_ERNG_FLIV_NG_Mns1p_complex ER demanosylation I
   2 H2O + PAS_chr4_0994_M9 => 2 D-Mannose + PAS_chr4_0994_M8  (endoplasmic reticulum)

15249. PAS_chr4_0994_M8_s_COPII_normal_ERGL1A_sec_Sec12p_Sar1p_Sec23p_Sec24p_Erv29p_Bet1p_Bos1p_complex Pre budding complex forming for soluble proteins
   H2O + GTP + PAS_chr4_0994_M8 => Phosphate + H+ + GDP + PAS_chr4_0994_M8_COP_coated  (endoplasmic reticulum)

15250. PAS_chr4_0994_M8_s_COPII_normal_ERGL1A_sec_Sec12p_Sar1p_Shl23p_Lst1p_Erv29p_Bet1p_Bos1p_complex Pre budding complex forming for soluble proteins
   H2O + GTP + PAS_chr4_0994_M8 => Phosphate + H+ + GDP + PAS_chr4_0994_M8_COP_coated  (endoplasmic reticulum)

15251. PAS chr4 0994 M9 ERAD misfold sec Kar2p complex
   14 ATP + 14 H2O + PAS_chr4_0994_M9 => 14 ADP + 14 Phosphate + 14 H+ + PAS_chr4_0994_M9_misf  (endoplasmic reticulum)

15252. PAS chr4 0994 M9 ERAD2B
   PAS_chr4_0994_M9_misf => PAS_chr4_0994_M9_misf_G1  (endoplasmic reticulum)

15253. PAS_chr4_0994_M9_ER demanosylation_s_ERAD3A_sec_Mns1p_complex
   2 H2O + PAS_chr4_0994_M9_misf_G1 => 2 D-Mannose + PAS_chr4_0994_M9_misf_G2  (endoplasmic reticulum)

15254. PAS_chr4_0994_M9_ERNG_FL_NG_Htm1p_Pdi1P complex ER demanosylation
   2 H2O + PAS_chr4_0994_M9_misf_G2 => 2 D-Mannose + PAS_chr4_0994_M9_misf_G3  (endoplasmic reticulum)

15255. PAS chr4 0994 M9 GPImisfoldII
   PAS_chr4_0994_M9_misf_G3 => PAS_chr4_0994_M9_misf_G4  (endoplasmic reticulum)

15256. PAS_chr4_0994_M9_Survaliancecplx formation of misfoled protein_Yos9p_Hrd3p_Hrd1p_Usa1p_Der1p
   PAS_chr4_0994_M9_misf_G4 => PAS_chr4_0994_M9_misf_G5  (endoplasmic reticulum)

15257. PAS chr4 0994 M9 cycle accumulation
   PAS_chr4_0994_M9_misf => PAS_chr4_0994_M9_misf2  (endoplasmic reticulum)

15258. PAS chr4 0994 M9 cycle accumulation sec acc kar2p complex
   140 ATP + 140 H2O + PAS_chr4_0994_M9_misf2 => 140 ADP + 140 Phosphate + 140 H+ + PAS_chr4_0994_M9_misfolding_acc  (endoplasmic reticulum)

15259. PAS_chr4_0996 folding into c
   PAS_chr4_0996_peptide => PAS_chr4_0996_folding  (cytoplasm)

15260. PAS_chr4_0996 Misfolding
   PAS_chr4_0996_folding => PAS_chr4_0996_misfolding  (cytoplasm)

15261. PAS_chr4_0996 Misfolding
   PAS_chr4_0996_misfolding => PAS_chr4_0996_subunit  (cytoplasm)

15262. r_PAS_chr4_0996_subunit_degradation
   232 H2O + 232 ATP + PAS_chr4_0996_subunit => 232 H+ + 232 Phosphate + 6 L-Glutamine + 13 L-Glutamate + 232 ADP + 4 L-Methionine + 8 L-Serine + 11 L-Alanine + 11 L-Aspartate + 14 Glycine + 6 L-Asparagine + 6 L-Arginine + 2 L-Tryptophan + 9 L-Phenylalanine + 14 L-Lysine + 7 L-Tyrosine + 10 L-Threonine + 2 L-Cysteine + 12 L-Leucine + 5 L-Histidine + 13 L-Valine + 12 L-Proline + 15 L-Isoleucine  (cytoplasm)

15263. r_PAS_chr1-1_0286_peptide_translation
   2970 H2O + 1485 ATP + 1485 GTP + 42 L-Tyrosyl-tRNA(Tyr) + 29 L-Alanyl-tRNA(Ala) + 26 L-Arginyl-tRNA(Arg) + 29 L-Asparaginyl-tRNA(Asn) + 7 L-Cysteinyl-tRNA(Cys) + 23 L-Glutaminyl-tRNA(Gln) + 55 Glycyl-tRNA(Gly) + 26 L-Histidyl-tRNA(His) + 52 L-Isoleucyl-tRNA(Ile) + 77 L-Leucyl-tRNA(Leu) + 45 L-Lysine-tRNA (Lys) + 10 L-Methionyl-tRNA (Met) + 64 L-Phenylalanyl-tRNA(Phe) + 35 L-Prolyl-tRNA(Pro) + 50 L-Seryl-tRNA(Ser) + 33 L-Threonyl-tRNA(Thr) + 18 L-Tryptophanyl-tRNA(Trp) + 61 L-Valyl-tRNA(Val) + 28 L-Aspartyl-tRNA(Asp) + 32 L-Glutamyl-tRNA(Glu) => 2970 H+ + 2970 Phosphate + 1485 ADP + 1485 GDP + 42 tRNA(Tyr) + 29 tRNA(Ala) + 26 tRNA(Arg) + 29 tRNA(Asn) + 7 tRNA(Cys) + 23 tRNA(Gln) + 55 tRNA(Gly) + 26 tRNA(His) + 52 tRNA(Ile) + 77 tRNA(Leu) + 45 tRNA(Lys) + 10 tRNA(Met) + 64 tRNA(Phe) + 35 tRNA(Pro) + 50 tRNA(Ser) + 33 tRNA(Thr) + 18 tRNA(Trp) + 61 tRNA(Val) + 28 tRNA(Asp) + 32 tRNA (Glu) + PAS_chr1-1_0286_peptide  (cytoplasm)

15264. r_PAS_chr1-1_0287_peptide_translation
   2018 H2O + 1009 ATP + 1009 GTP + 24 L-Tyrosyl-tRNA(Tyr) + 48 L-Alanyl-tRNA(Ala) + 17 L-Arginyl-tRNA(Arg) + 22 L-Asparaginyl-tRNA(Asn) + 13 L-Cysteinyl-tRNA(Cys) + 14 L-Glutaminyl-tRNA(Gln) + 35 Glycyl-tRNA(Gly) + 7 L-Histidyl-tRNA(His) + 45 L-Isoleucyl-tRNA(Ile) + 49 L-Leucyl-tRNA(Leu) + 24 L-Lysine-tRNA (Lys) + 16 L-Methionyl-tRNA (Met) + 28 L-Phenylalanyl-tRNA(Phe) + 14 L-Prolyl-tRNA(Pro) + 29 L-Seryl-tRNA(Ser) + 39 L-Threonyl-tRNA(Thr) + 9 L-Tryptophanyl-tRNA(Trp) + 35 L-Valyl-tRNA(Val) + 17 L-Aspartyl-tRNA(Asp) + 19 L-Glutamyl-tRNA(Glu) => 2018 H+ + 2018 Phosphate + 1009 ADP + 1009 GDP + 24 tRNA(Tyr) + 48 tRNA(Ala) + 17 tRNA(Arg) + 22 tRNA(Asn) + 13 tRNA(Cys) + 14 tRNA(Gln) + 35 tRNA(Gly) + 7 tRNA(His) + 45 tRNA(Ile) + 49 tRNA(Leu) + 24 tRNA(Lys) + 16 tRNA(Met) + 28 tRNA(Phe) + 14 tRNA(Pro) + 29 tRNA(Ser) + 39 tRNA(Thr) + 9 tRNA(Trp) + 35 tRNA(Val) + 17 tRNA(Asp) + 19 tRNA (Glu) + PAS_chr1-1_0287_peptide  (cytoplasm)

15265. r_PAS_chr1-1_0299_peptide_translation
   1770 H2O + 885 ATP + 885 GTP + 16 L-Tyrosyl-tRNA(Tyr) + 19 L-Alanyl-tRNA(Ala) + 15 L-Arginyl-tRNA(Arg) + 22 L-Asparaginyl-tRNA(Asn) + 3 L-Cysteinyl-tRNA(Cys) + 31 L-Glutaminyl-tRNA(Gln) + 8 Glycyl-tRNA(Gly) + 9 L-Histidyl-tRNA(His) + 38 L-Isoleucyl-tRNA(Ile) + 61 L-Leucyl-tRNA(Leu) + 39 L-Lysine-tRNA (Lys) + 8 L-Methionyl-tRNA (Met) + 13 L-Phenylalanyl-tRNA(Phe) + 6 L-Prolyl-tRNA(Pro) + 33 L-Seryl-tRNA(Ser) + 33 L-Threonyl-tRNA(Thr) + 3 L-Tryptophanyl-tRNA(Trp) + 23 L-Valyl-tRNA(Val) + 24 L-Aspartyl-tRNA(Asp) + 38 L-Glutamyl-tRNA(Glu) => 1770 H+ + 1770 Phosphate + 885 ADP + 885 GDP + 16 tRNA(Tyr) + 19 tRNA(Ala) + 15 tRNA(Arg) + 22 tRNA(Asn) + 3 tRNA(Cys) + 31 tRNA(Gln) + 8 tRNA(Gly) + 9 tRNA(His) + 38 tRNA(Ile) + 61 tRNA(Leu) + 39 tRNA(Lys) + 8 tRNA(Met) + 13 tRNA(Phe) + 6 tRNA(Pro) + 33 tRNA(Ser) + 33 tRNA(Thr) + 3 tRNA(Trp) + 23 tRNA(Val) + 24 tRNA(Asp) + 38 tRNA (Glu) + PAS_chr1-1_0299_peptide  (cytoplasm)

15266. r_PAS_chr1-1_0309_peptide_translation
   2314 H2O + 1157 ATP + 1157 GTP + 23 L-Tyrosyl-tRNA(Tyr) + 45 L-Alanyl-tRNA(Ala) + 25 L-Arginyl-tRNA(Arg) + 16 L-Asparaginyl-tRNA(Asn) + 7 L-Cysteinyl-tRNA(Cys) + 18 L-Glutaminyl-tRNA(Gln) + 49 Glycyl-tRNA(Gly) + 8 L-Histidyl-tRNA(His) + 36 L-Isoleucyl-tRNA(Ile) + 44 L-Leucyl-tRNA(Leu) + 34 L-Lysine-tRNA (Lys) + 14 L-Methionyl-tRNA (Met) + 24 L-Phenylalanyl-tRNA(Phe) + 28 L-Prolyl-tRNA(Pro) + 53 L-Seryl-tRNA(Ser) + 31 L-Threonyl-tRNA(Thr) + 5 L-Tryptophanyl-tRNA(Trp) + 43 L-Valyl-tRNA(Val) + 30 L-Aspartyl-tRNA(Asp) + 45 L-Glutamyl-tRNA(Glu) => 2314 H+ + 2314 Phosphate + 1157 ADP + 1157 GDP + 23 tRNA(Tyr) + 45 tRNA(Ala) + 25 tRNA(Arg) + 16 tRNA(Asn) + 7 tRNA(Cys) + 18 tRNA(Gln) + 49 tRNA(Gly) + 8 tRNA(His) + 36 tRNA(Ile) + 44 tRNA(Leu) + 34 tRNA(Lys) + 14 tRNA(Met) + 24 tRNA(Phe) + 28 tRNA(Pro) + 53 tRNA(Ser) + 31 tRNA(Thr) + 5 tRNA(Trp) + 43 tRNA(Val) + 30 tRNA(Asp) + 45 tRNA (Glu) + PAS_chr1-1_0309_peptide  (cytoplasm)

15267. r_PAS_chr1-1_0313_peptide_translation
   1746 H2O + 873 ATP + 873 GTP + 13 L-Tyrosyl-tRNA(Tyr) + 35 L-Alanyl-tRNA(Ala) + 22 L-Arginyl-tRNA(Arg) + 21 L-Asparaginyl-tRNA(Asn) + 9 L-Cysteinyl-tRNA(Cys) + 11 L-Glutaminyl-tRNA(Gln) + 28 Glycyl-tRNA(Gly) + 14 L-Histidyl-tRNA(His) + 35 L-Isoleucyl-tRNA(Ile) + 37 L-Leucyl-tRNA(Leu) + 29 L-Lysine-tRNA (Lys) + 6 L-Methionyl-tRNA (Met) + 16 L-Phenylalanyl-tRNA(Phe) + 16 L-Prolyl-tRNA(Pro) + 24 L-Seryl-tRNA(Ser) + 27 L-Threonyl-tRNA(Thr) + L-Tryptophanyl-tRNA(Trp) + 32 L-Valyl-tRNA(Val) + 32 L-Aspartyl-tRNA(Asp) + 28 L-Glutamyl-tRNA(Glu) => 1746 H+ + 1746 Phosphate + 873 ADP + 873 GDP + 13 tRNA(Tyr) + 35 tRNA(Ala) + 22 tRNA(Arg) + 21 tRNA(Asn) + 9 tRNA(Cys) + 11 tRNA(Gln) + 28 tRNA(Gly) + 14 tRNA(His) + 35 tRNA(Ile) + 37 tRNA(Leu) + 29 tRNA(Lys) + 6 tRNA(Met) + 16 tRNA(Phe) + 16 tRNA(Pro) + 24 tRNA(Ser) + 27 tRNA(Thr) + tRNA(Trp) + 32 tRNA(Val) + 32 tRNA(Asp) + 28 tRNA (Glu) + PAS_chr1-1_0313_peptide  (cytoplasm)

15268. r_PAS_chr1-1_0315_peptide_translation
   342 H2O + 171 ATP + 171 GTP + 2 L-Tyrosyl-tRNA(Tyr) + 8 L-Alanyl-tRNA(Ala) + 6 L-Arginyl-tRNA(Arg) + 5 L-Asparaginyl-tRNA(Asn) + 8 L-Glutaminyl-tRNA(Gln) + 4 Glycyl-tRNA(Gly) + 2 L-Histidyl-tRNA(His) + 4 L-Isoleucyl-tRNA(Ile) + 6 L-Leucyl-tRNA(Leu) + 11 L-Lysine-tRNA (Lys) + 2 L-Methionyl-tRNA (Met) + 4 L-Phenylalanyl-tRNA(Phe) + L-Prolyl-tRNA(Pro) + 4 L-Seryl-tRNA(Ser) + 5 L-Threonyl-tRNA(Thr) + L-Valyl-tRNA(Val) + 3 L-Aspartyl-tRNA(Asp) + 9 L-Glutamyl-tRNA(Glu) => 342 H+ + 342 Phosphate + 171 ADP + 171 GDP + 2 tRNA(Tyr) + 8 tRNA(Ala) + 6 tRNA(Arg) + 5 tRNA(Asn) + 8 tRNA(Gln) + 4 tRNA(Gly) + 2 tRNA(His) + 4 tRNA(Ile) + 6 tRNA(Leu) + 11 tRNA(Lys) + 2 tRNA(Met) + 4 tRNA(Phe) + tRNA(Pro) + 4 tRNA(Ser) + 5 tRNA(Thr) + tRNA(Val) + 3 tRNA(Asp) + 9 tRNA (Glu) + PAS_chr1-1_0315_peptide  (cytoplasm)

15269. r_PAS_chr1-1_0319_peptide_translation
   1418 H2O + 709 ATP + 709 GTP + 12 L-Tyrosyl-tRNA(Tyr) + 30 L-Alanyl-tRNA(Ala) + 12 L-Arginyl-tRNA(Arg) + 19 L-Asparaginyl-tRNA(Asn) + 3 L-Cysteinyl-tRNA(Cys) + 10 L-Glutaminyl-tRNA(Gln) + 27 Glycyl-tRNA(Gly) + 10 L-Histidyl-tRNA(His) + 19 L-Isoleucyl-tRNA(Ile) + 26 L-Leucyl-tRNA(Leu) + 27 L-Lysine-tRNA (Lys) + 9 L-Methionyl-tRNA (Met) + 17 L-Phenylalanyl-tRNA(Phe) + 15 L-Prolyl-tRNA(Pro) + 29 L-Seryl-tRNA(Ser) + 17 L-Threonyl-tRNA(Thr) + 4 L-Tryptophanyl-tRNA(Trp) + 24 L-Valyl-tRNA(Val) + 21 L-Aspartyl-tRNA(Asp) + 23 L-Glutamyl-tRNA(Glu) => 1418 H+ + 1418 Phosphate + 709 ADP + 709 GDP + 12 tRNA(Tyr) + 30 tRNA(Ala) + 12 tRNA(Arg) + 19 tRNA(Asn) + 3 tRNA(Cys) + 10 tRNA(Gln) + 27 tRNA(Gly) + 10 tRNA(His) + 19 tRNA(Ile) + 26 tRNA(Leu) + 27 tRNA(Lys) + 9 tRNA(Met) + 17 tRNA(Phe) + 15 tRNA(Pro) + 29 tRNA(Ser) + 17 tRNA(Thr) + 4 tRNA(Trp) + 24 tRNA(Val) + 21 tRNA(Asp) + 23 tRNA (Glu) + PAS_chr1-1_0319_peptide  (cytoplasm)

15270. r_PAS_chr1-1_0322_peptide_translation
   514 H2O + 257 ATP + 257 GTP + 4 L-Tyrosyl-tRNA(Tyr) + 15 L-Alanyl-tRNA(Ala) + 6 L-Arginyl-tRNA(Arg) + 4 L-Asparaginyl-tRNA(Asn) + L-Cysteinyl-tRNA(Cys) + 3 L-Glutaminyl-tRNA(Gln) + 3 Glycyl-tRNA(Gly) + 2 L-Histidyl-tRNA(His) + 8 L-Isoleucyl-tRNA(Ile) + 18 L-Leucyl-tRNA(Leu) + 10 L-Lysine-tRNA (Lys) + 3 L-Methionyl-tRNA (Met) + 4 L-Phenylalanyl-tRNA(Phe) + 7 L-Prolyl-tRNA(Pro) + 7 L-Seryl-tRNA(Ser) + 7 L-Threonyl-tRNA(Thr) + L-Tryptophanyl-tRNA(Trp) + 8 L-Valyl-tRNA(Val) + 6 L-Aspartyl-tRNA(Asp) + 11 L-Glutamyl-tRNA(Glu) => 514 H+ + 514 Phosphate + 257 ADP + 257 GDP + 4 tRNA(Tyr) + 15 tRNA(Ala) + 6 tRNA(Arg) + 4 tRNA(Asn) + tRNA(Cys) + 3 tRNA(Gln) + 3 tRNA(Gly) + 2 tRNA(His) + 8 tRNA(Ile) + 18 tRNA(Leu) + 10 tRNA(Lys) + 3 tRNA(Met) + 4 tRNA(Phe) + 7 tRNA(Pro) + 7 tRNA(Ser) + 7 tRNA(Thr) + tRNA(Trp) + 8 tRNA(Val) + 6 tRNA(Asp) + 11 tRNA (Glu) + PAS_chr1-1_0322_peptide  (cytoplasm)

15271. r_PAS_chr1-1_0323_peptide_translation
   1346 H2O + 673 ATP + 673 GTP + 15 L-Tyrosyl-tRNA(Tyr) + 11 L-Alanyl-tRNA(Ala) + 13 L-Arginyl-tRNA(Arg) + 24 L-Asparaginyl-tRNA(Asn) + 4 L-Cysteinyl-tRNA(Cys) + 14 L-Glutaminyl-tRNA(Gln) + 15 Glycyl-tRNA(Gly) + 6 L-Histidyl-tRNA(His) + 19 L-Isoleucyl-tRNA(Ile) + 37 L-Leucyl-tRNA(Leu) + 23 L-Lysine-tRNA (Lys) + 9 L-Methionyl-tRNA (Met) + 24 L-Phenylalanyl-tRNA(Phe) + 23 L-Prolyl-tRNA(Pro) + 17 L-Seryl-tRNA(Ser) + 15 L-Threonyl-tRNA(Thr) + 2 L-Tryptophanyl-tRNA(Trp) + 18 L-Valyl-tRNA(Val) + 19 L-Aspartyl-tRNA(Asp) + 28 L-Glutamyl-tRNA(Glu) => 1346 H+ + 1346 Phosphate + 673 ADP + 673 GDP + 15 tRNA(Tyr) + 11 tRNA(Ala) + 13 tRNA(Arg) + 24 tRNA(Asn) + 4 tRNA(Cys) + 14 tRNA(Gln) + 15 tRNA(Gly) + 6 tRNA(His) + 19 tRNA(Ile) + 37 tRNA(Leu) + 23 tRNA(Lys) + 9 tRNA(Met) + 24 tRNA(Phe) + 23 tRNA(Pro) + 17 tRNA(Ser) + 15 tRNA(Thr) + 2 tRNA(Trp) + 18 tRNA(Val) + 19 tRNA(Asp) + 28 tRNA (Glu) + PAS_chr1-1_0323_peptide  (cytoplasm)